Biosynthesis of siderophore group nonribosomal peptides in Caulobacter crescentus (strain ATCC 19089 / CB15)
Subsystem of Path2Models BMID000000141342, a genome-scale metabolic model of Caulobacter crescentus (strain ATCC 19089 / CB15). It holds 4 reactions and 3 genes.
The model assigns no subsystems; reactions are grouped by the KEGG pathway of their KEGG reaction, so a group may be only a fragment of its pathway. Arrows are two-way because the pipeline did not curate directions.

- H(+) + NADH(2-) + 2,3-dihydroxybenzoate <-> 2,3-dihydroxy-2,3-dihydrobenzoate + NAD(+) in the intracellular. 2,3-dihydro-2,3-dihydroxybenzoate:NAD+ oxidoreductase (EC 1.3.1.28), no gene assigned.
- H2O + isochorismate(2-) <-> 2,3-dihydroxy-2,3-dihydrobenzoate + pyruvate in the intracellular. Isochorismate pyruvate-hydrolase (EC 3.3.2.1), encoded by MetaCyc_CC2795_MONOMER or MetaCyc_CC1170_MONOMER.
- pyruvate + salicylate <-> isochorismate(2-) in the intracellular. isochorismate pyruvate-lyase (salicylate-forming) (EC 4.2.99.21), encoded by CC_1116.
- chorismate(2-) <-> isochorismate(2-) in the intracellular. chorismate hydroxymutase (EC 5.4.4.2, 5.4.99.6), no gene assigned.

Genes: CC_1116, MetaCyc_CC2795_MONOMER, MetaCyc_CC1170_MONOMER